One subsystem of GCF_022693565.1 (pascalaldo/bigg_models_data), a genome-scale metabolic model of an organism or community that the file does not name: 26 reactions and 6 genes.
The model file names no subsystems; reactions are grouped by the subsystem or pathway that their identifiers have in BiGG, VMH, KEGG or MetaCyc, so a group may be only a fragment of its pathway.

reaction | equation | compartment | EC | gene rule | PMID
Aminopeptidase | Gly asn L + H2O <=> L-Asparagine + Glycine | cytosol | - | CLOINNGCF_022693565_06735 | -
Aminopeptidase | Gly asp L + H2O <=> L-Aspartate + Glycine | cytosol | - | CLOINNGCF_022693565_06735 | -
Aminopeptidase | Ala L asp L + H2O <=> L-Alanine + L-Aspartate | cytosol | - | CLOINNGCF_022693565_06735 | -
L-alanine dehydrogenase | L-Alanine + H2O + Nicotinamide adenine dinucleotide => H+ + Nicotinamide adenine dinucleotide - reduced + Ammonium + Pyruvate | cytosol | 1.4.1.1 | CLOINNGCF_022693565_14585 | -
Aminopeptidase | Ala-Gln + H2O <=> L-Alanine + L-Glutamine | cytosol | - | CLOINNGCF_022693565_06735 | -
Aminopeptidase | H2O + H+ + Met L ala L C8H16N2O3S <=> L-Alanine + L-Methionine | cytosol | - | CLOINNGCF_022693565_06735 | -
Aminopeptidase | Ala-L-Thr-L + H2O <=> L-Alanine + L-Threonine | cytosol | - | CLOINNGCF_022693565_06735 | -
Aminopeptidase | L-alanylglycine + H2O <=> L-Alanine + Glycine | cytosol | - | CLOINNGCF_022693565_06735 | -
Aminopeptidase | Ala L glu L + H2O <=> L-Alanine + L-Glutamate | cytosol | - | CLOINNGCF_022693565_06735 | -
Aminopeptidase | Ala-Leu + H2O <=> L-Alanine + L-Leucine | cytosol | - | CLOINNGCF_022693565_06735 | -
Aminopeptidase | Ala-His + H2O <=> L-Alanine + L-Histidine | cytosol | - | CLOINNGCF_022693565_06735 | -
Gly-Leu aminopeptidase | Gly-Leu + H2O <=> Glycine + L-Leucine + H+ | cytosol | - | CLOINNGCF_022693565_06735 | -
Aminopeptidase | Gly-Gln + H2O <=> L-Glutamine + Glycine | cytosol | - | CLOINNGCF_022693565_06735 | -
Carbamoyl-phosphate synthase (glutamine-hydrolysing) | 2 ATP + L-Glutamine + H2O + Bicarbonate => 2 ADP + Carbamoyl phosphate + L-Glutamate + 2 H+ + Phosphate | cytosol | - | CLOINNGCF_022693565_19575 and CLOINNGCF_022693565_19580 | -
Aminopeptidase | Gly glu L + H2O <=> L-Glutamate + Glycine | cytosol | - | CLOINNGCF_022693565_06735 | -
Ornithine transacetylase | N2-Acetyl-L-ornithine + L-Glutamate <=> N-Acetyl-L-glutamate + Ornithine | cytosol | 2.3.1.35 | CLOINNGCF_022693565_11335 | -
Aminopeptidase | Gly-Met + H2O <=> Glycine + L-Methionine | cytosol | - | CLOINNGCF_022693565_06735 | -
Gly-Cys aminopeptidase | Gly-Cys + H2O <=> L-Cysteine + Glycine + H+ | cytosol | - | CLOINNGCF_022693565_06735 | -
Gly-Phe aminopeptidase | Gly-Phe + H2O <=> Glycine + L-Phenylalanine + H+ | cytosol | - | CLOINNGCF_022693565_06735 | -
Gly-Try aminopeptidase | Gly-Tyr + H2O <=> Glycine + L-Tyrosine + H+ | cytosol | - | CLOINNGCF_022693565_06735 | -
Phospho-threonine phosphatase | H2O + L-Threonine O-3-phosphate <=> Phosphate + L-Threonine | cytosol | - | CLOINNGCF_022693565_15010 | -
Aminopeptidase | Gly pro L C7H12N2O3 + H2O => Glycine + H+ + L-Proline | cytosol | - | CLOINNGCF_022693565_06735 | -
Aminopeptidase | H2O + Proline-histidine-glutamine tripeptide => L-Glutamate + L-Histidine + L-Proline | cytosol | - | CLOINNGCF_022693565_06735 | -
Aminopeptidase | H2O + Lysine-glutamine-glycine tripeptide => L-Glutamate + Glycine + L-Lysine | cytosol | - | CLOINNGCF_022693565_06735 | -
Aminopeptidase | Glycine-glycine-glutamine tripeptide + H2O => L-Glutamine + 2 Glycine | cytosol | - | CLOINNGCF_022693565_06735 | -
Aminopeptidase | H2O + Serine-glutamine-glycine tripeptide => L-Glutamate + Glycine + L-Serine | cytosol | - | CLOINNGCF_022693565_06735 | -

Genes: CLOINNGCF_022693565_14585, CLOINNGCF_022693565_06735, CLOINNGCF_022693565_19575, CLOINNGCF_022693565_19580, CLOINNGCF_022693565_11335, CLOINNGCF_022693565_15010

Subsystem: Amino Acid Metabolism